Shigellosis - Proteus mirabilis HI4320
KEGG pathway pmr05131
Organism: Proteus mirabilis HI4320 (Prokaryotes > Bacteria > Enterobacteria > Proteus)
Genes are placed on KEGG's reference pathway by orthology. The organism may not use every step.
Class: Human Diseases > Infectious disease: bacterial

[Genes]
- fliC2 (PMI1619): flagellin 2 [K02406]
- fliC1 (PMI1620): flagellin 1 [K02406]
- PMI2699: putative type III secretion system protein [K03221]
- uca (PMI0536): putative major fimbrial subunit [K07345]
- PMI1188: fimbrial subunit [K07345]
- PMI1197: fimbrial subunit [K07345]
- PMI1469: fimbrial subunit [K07345]
- pmfA (PMI1877): major fimbrial subunit [K07345]
- PMI2214: fimbrial subunit [K07345]
- atfA (PMI2728): major subunit of type 1 fimbria [K07345]
- PMI3348: fimbrial adhesin [K07345]
- PMI3352: frimbrial protein [K07345]
- PMI3435: fimbrial subunit [K07345]
- PMI2683: putative cell invasion protein [K13285]
- PMI2681: putative cell invasion protein [K13287]
- PMI2700: type III secretion system protein [K22487]
